Pathway: Fatty acid biosynthesis - Methanosarcina barkeri 227
KEGG pathway mbar00061
Organism: Methanosarcina barkeri 227 (Prokaryotes > Archaea > Methanobacteriota > Methanosarcina)
Projected from a reference pathway through KEGG orthologs, so not all of it need apply to this organism.
Class: Metabolism > Lipid metabolism

Reactions
* Acetoacetyl-[acp] <=> (3R)-3-Hydroxybutanoyl-[acyl-carrier protein]. (3R)-3-Hydroxybutanoyl-[acyl-carrier protein] + NADP+ <=> Acetoacetyl-[acp] + NADPH + H+ (R04533, EC 1.1.1.100). Catalysed by 3-oxoacyl-[acyl-carrier protein] reductase: MSBR2_0301, MSBR2_0302.
* 3-Oxohexanoyl-[acp] <=> (3R)-3-Hydroxyhexanoyl-[acyl-carrier protein]. (3R)-3-Hydroxyhexanoyl-[acyl-carrier protein] + NADP+ <=> 3-Oxohexanoyl-[acp] + NADPH + H+ (R04953, EC 1.1.1.100). Catalysed by 3-oxoacyl-[acyl-carrier protein] reductase: MSBR2_0301, MSBR2_0302.
* 3-Oxooctanoyl-[acp] <=> (3R)-3-Hydroxyoctanoyl-[acyl-carrier protein]. (3R)-3-Hydroxyoctanoyl-[acyl-carrier protein] + NADP+ <=> 3-Oxooctanoyl-[acp] + NADPH + H+ (R04536, EC 1.1.1.100). Catalysed by 3-oxoacyl-[acyl-carrier protein] reductase: MSBR2_0301, MSBR2_0302.
* 3-Oxodecanoyl-[acp] <=> (3R)-3-Hydroxydecanoyl-[acyl-carrier protein]. (3R)-3-Hydroxydecanoyl-[acyl-carrier protein] + NADP+ <=> 3-Oxodecanoyl-[acp] + NADPH (R04534, EC 1.1.1.100). Catalysed by 3-oxoacyl-[acyl-carrier protein] reductase: MSBR2_0301, MSBR2_0302.
* 3-Oxododecanoyl-[acp] <=> (3R)-3-Hydroxydodecanoyl-[acyl-carrier protein]. (3R)-3-Hydroxydodecanoyl-[acyl-carrier protein] + NADP+ <=> 3-Oxododecanoyl-[acp] + NADPH + H+ (R04964, EC 1.1.1.100). Catalysed by 3-oxoacyl-[acyl-carrier protein] reductase: MSBR2_0301, MSBR2_0302.
* 3-Oxotetradecanoyl-[acp] <=> (3R)-3-Hydroxytetradecanoyl-[acyl-carrier protein]. (3R)-3-Hydroxytetradecanoyl-[acyl-carrier protein] + NADP+ <=> 3-Oxotetradecanoyl-[acp] + NADPH + H+ (R04566, EC 1.1.1.100). Catalysed by 3-oxoacyl-[acyl-carrier protein] reductase: MSBR2_0301, MSBR2_0302.
* 3-Oxohexadecanoyl-[acp] <=> (3R)-3-Hydroxypalmitoyl-[acyl-carrier protein]. (3R)-3-Hydroxypalmitoyl-[acyl-carrier protein] + NADP+ <=> 3-Oxohexadecanoyl-[acp] + NADPH + H+ (R04543, EC 1.1.1.100). Catalysed by 3-oxoacyl-[acyl-carrier protein] reductase: MSBR2_0301, MSBR2_0302.
* 3-Oxoacyl-[acyl-carrier protein] <=> (3R)-3-Hydroxyacyl-[acyl-carrier protein]. (3R)-3-Hydroxyacyl-[acyl-carrier protein] + NADP+ <=> 3-Oxoacyl-[acyl-carrier protein] + NADPH + H+ (R02767, EC 1.1.1.100). Catalysed by 3-oxoacyl-[acyl-carrier protein] reductase: MSBR2_0301, MSBR2_0302.
* 3-Oxostearoyl-[acp] <=> (3R)-3-Hydroxyoctadecanoyl-[acyl-carrier protein]. 3-Oxostearoyl-[acp] + NADPH + H+ <=> (3R)-3-Hydroxyoctadecanoyl-[acyl-carrier protein] + NADP+ (R07763, EC 1.1.1.100). Catalysed by 3-oxoacyl-[acyl-carrier protein] reductase: MSBR2_0301, MSBR2_0302.
